One subsystem of iECD_1391 (pascalaldo/bigg_models_data), a genome-scale metabolic model of an organism or community that the file does not name: 56 reactions and 43 genes.

1. core oligosaccharide lipid A transport via ABC system (periplasm)
   H2O [cytosol] + ATP [cytosol] + core oligosaccharide lipid A [cytosol] => core oligosaccharide lipid A [periplasm] + H+ [cytosol] + ADP [cytosol] + Phosphate [cytosol]
   Genes: ECD_00918

2. Lipid A core kinase (periplasm)
   core oligosaccharide lipid A + Undecaprenyl diphosphate => core oligosaccharide lipid A diphosphate + Undecaprenyl phosphate  (periplasm)
   Genes: ECD_02104

3. core oligosaccharide lipid A diphosphate transport via ABC system (periplasm to extracellular)
   core oligosaccharide lipid A diphosphate [periplasm] + H2O [cytosol] + ATP [cytosol] => core oligosaccharide lipid A diphosphate [extracellular space] + H+ [cytosol] + ADP [cytosol] + Phosphate [cytosol]
   Genes: ECD_03065 and ECD_03066 and ECD_03064 and ECD_04127 and ECD_04128

4. undecaprenyl phosphate transport (cytoplasm to periplasm)
   Undecaprenyl phosphate [periplasm] => Undecaprenyl phosphate [cytosol]

5. undecaprenyl phosphate-L-Ara4FN transferase
   Undecaprenyl phosphate + uridine 5''-diphospho-{beta}-4-deoxy-4-formamido-L-arabinose => UDP + undecaprenyl phosphate-4-amino-4-formyl-L-arabinose  (cytosol)
   Genes: ECD_02180

6. undecaprenyl phosphate-L-Ara4FN formylase
   H2O + undecaprenyl phosphate-4-amino-4-formyl-L-arabinose => undecaprenyl phosphate-4-amino-4-deoxy-L-arabinose + Formate  (cytosol)
   Genes: ECD_02182

7. transport (cytoplasm to periplasm)
   undecaprenyl phosphate-4-amino-4-deoxy-L-arabinose [cytosol] => undecaprenyl phosphate-4-amino-4-deoxy-L-arabinose [periplasm]
   Genes: ECD_02184 and ECD_02185

8. 4-amino-4-deoxy-L-arabinotransferase (LPS lipid A modification, periplasmic face of membrane))
   undecaprenyl phosphate-4-amino-4-deoxy-L-arabinose + core oligosaccharide lipid A => 4-Amino-4-deoxy-L-arabinose modified core oligosaccharide lipid A + Undecaprenyl phosphate  (periplasm)
   Genes: ECD_02183

9. arabinose modified core oligosaccharide lipid A transport via ABC system (periplasm to extracellular)
   H2O [cytosol] + ATP [cytosol] + 4-Amino-4-deoxy-L-arabinose modified core oligosaccharide lipid A [periplasm] => H+ [cytosol] + ADP [cytosol] + 4-Amino-4-deoxy-L-arabinose modified core oligosaccharide lipid A [extracellular space] + Phosphate [cytosol]
   Genes: ECD_03065 and ECD_03066 and ECD_03064 and ECD_04127 and ECD_04128

10. core oligosaccharide lipid A transport via ABC system (periplasm to extracellular)
   core oligosaccharide lipid A [periplasm] + H2O [cytosol] + ATP [cytosol] => H+ [cytosol] + ADP [cytosol] + core oligosaccharide lipid A [extracellular space] + Phosphate [cytosol]
   Genes: ECD_03065 and ECD_03066 and ECD_03064 and ECD_04127 and ECD_04128

11. core oligosaccharide lipid A:hexadecanoate transferase (n-C16:0) (extracellular membrane)
   Hexadecanoate (n-C16:0) + H+ + core oligosaccharide lipid A => hepta-acylated core oligosaccharide lipid A (E. coli) + H2O  (extracellular space)
   Genes: ECD_00592

12. enterobacterial common antigen (x4) core oligosaccharide lipid A transport via ABC system (periplasm to extracellular)
   H2O [cytosol] + ATP [cytosol] + (enterobacterial common antigen)x4 core oligosaccharide lipid A [periplasm] => H+ [cytosol] + ADP [cytosol] + (enterobacterial common antigen)x4 core oligosaccharide lipid A [extracellular space] + Phosphate [cytosol]
   Genes: ECD_03065 and ECD_03066 and ECD_03064 and ECD_04127 and ECD_04128

13. enterobacterial common antigen transferase (flippase, cytoplasm to periplasm)
   Undecaprenyl-diphospho N-acetylglucosamine-N-acetylmannosaminuronate-N-acetamido-4,6-dideoxy-D-galactose [cytosol] => Undecaprenyl-diphospho N-acetylglucosamine-N-acetylmannosaminuronate-N-acetamido-4,6-dideoxy-D-galactose [periplasm]
   Genes: ECD_03670

14. enterobacterial common antigen polymerase (periplasm)
   2 Undecaprenyl-diphospho N-acetylglucosamine-N-acetylmannosaminuronate-N-acetamido-4,6-dideoxy-D-galactose => H+ + (enterobacterial common antigen)x2 undecaprenyl-diphosphate + Undecaprenyl diphosphate  (periplasm)
   Genes: ECD_03672 and ECD_03663

15. enterobacterial common antigen polymerase (periplasm)
   (enterobacterial common antigen)x2 undecaprenyl-diphosphate + Undecaprenyl-diphospho N-acetylglucosamine-N-acetylmannosaminuronate-N-acetamido-4,6-dideoxy-D-galactose => H+ + Undecaprenyl diphosphate + (enterobacterial common antigen)x3 undecaprenyl-diphosphate  (periplasm)
   Genes: ECD_03672 and ECD_03663

16. enterobacterial common antigen polymerase (periplasm)
   Undecaprenyl-diphospho N-acetylglucosamine-N-acetylmannosaminuronate-N-acetamido-4,6-dideoxy-D-galactose + (enterobacterial common antigen)x3 undecaprenyl-diphosphate => H+ + Undecaprenyl diphosphate + (enterobacterial common antigen)x4 undecaprenyl-diphosphate  (periplasm)
   Genes: ECD_03672 and ECD_03663

17. glucosyltransferase I (LPS core synthesis)
   UDPglucose + inner core oligosaccharide lipid A (E coli) => glucosyl-inner core oligosaccharide lipid A + H+ + UDP  (cytosol)
   Genes: ECD_03488

18. KDO(2)-lipid IV A transport via ABC system (periplasm to extracellular)
   H2O [cytosol] + ATP [cytosol] + KDO(2)-lipid IV(A) [periplasm] => KDO(2)-lipid IV(A) [extracellular space] + H+ [cytosol] + ADP [cytosol] + Phosphate [cytosol]
   Genes: ECD_03065 and ECD_03066 and ECD_03064 and ECD_04127 and ECD_04128

19. 3-deoxy -D-manno-octulosonic -acid 8-phosphate synthase, EC 2.5.1.55
   H2O + Phosphoenolpyruvate + D-Arabinose 5-phosphate => 3-Deoxy-D-manno-octulosonate 8-phosphate + Phosphate  (cytosol)
   Genes: ECD_01190

20. 3-deoxy-manno-octulosonate-8-phosphatase, EC 3.1.3.45
   H2O + 3-Deoxy-D-manno-octulosonate 8-phosphate => 3-Deoxy-D-manno-2-octulosonate + Phosphate  (cytosol)
   Genes: ECD_03063

21. 3-deoxy-manno-octulosonate cytidylyltransferase, EC 2.7.7.38
   3-Deoxy-D-manno-2-octulosonate + CTP => CMP-3-deoxy-D-manno-octulosonate + Diphosphate  (cytosol)
   Genes: ECD_00922

22. 3-deoxy-D-manno-octulosonic acid transferase, EC 2.4.99.12
   CMP-3-deoxy-D-manno-octulosonate + 2,3,2'3'-Tetrakis(beta-hydroxymyristoyl)-D-glucosaminyl-1,6-beta-D-glucosamine 1,4'-bisphosphate => H+ + CMP + KDO-lipid IV(A)  (cytosol)
   Genes: ECD_03490

23. 3-deoxy-D-manno-octulosonic acid transferase, EC 2.4.99.13
   CMP-3-deoxy-D-manno-octulosonate + KDO-lipid IV(A) => KDO(2)-lipid IV(A) + H+ + CMP  (cytosol)
   Genes: ECD_03490

24. Endotoxin Synthesis (lauroyl transferase), EC 2.3.1.241
   Dodecanoyl-ACP (n-C12:0ACP) + KDO(2)-lipid IV(A) => acyl carrier protein + KDO(2)-lipid IV(A) with laurate  (cytosol)
   Genes: ECD_01050

25. UDP-N-acetylglucosamine acyltransferase, EC 2.3.1.129
   (R)-3-Hydroxytetradecanoyl-[acyl-carrier protein] + UDP-N-acetyl-D-glucosamine <=> acyl carrier protein + UDP-3-O-(3-hydroxytetradecanoyl)-N-acetylglucosamine  (cytosol)
   Genes: ECD_01090 and ECD_00179

26. UDP-3-O-acetylglucosamine deacetylase, EC 3.5.1.108
   H2O + UDP-3-O-(3-hydroxytetradecanoyl)-N-acetylglucosamine => Acetate + UDP-3-O-(3-hydroxytetradecanoyl)-D-glucosamine  (cytosol)
   Genes: ECD_00097

27. UDP-3-O-(3-hydroxymyristoyl)glucosamine acyltransferase, EC 2.3.1.191
   (R)-3-Hydroxytetradecanoyl-[acyl-carrier protein] + UDP-3-O-(3-hydroxytetradecanoyl)-D-glucosamine => acyl carrier protein + H+ + UDP-2,3-bis(3-hydroxytetradecanoyl)glucosamine  (cytosol)
   Genes: ECD_00177

28. Lipid A disaccaride synthase, EC 2.4.1.182
   UDP-2,3-bis(3-hydroxytetradecanoyl)glucosamine + 2,3-Bis(3-hydroxytetradecanoyl)-beta-D-glucosaminyl 1-phosphate => UDP + H+ + Lipid A Disaccharide  (cytosol)
   Genes: ECD_00180

29. Tetraacyldisaccharide 4'kinase, EC 2.7.1.130
   ATP + Lipid A Disaccharide => H+ + 2,3,2'3'-Tetrakis(beta-hydroxymyristoyl)-D-glucosaminyl-1,6-beta-D-glucosamine 1,4'-bisphosphate + ADP  (cytosol)
   Genes: ECD_00919

30. UDP-sugar hydrolase, EC 3.6.1.54
   H2O + UDP-2,3-bis(3-hydroxytetradecanoyl)glucosamine => 2 H+ + UMP + 2,3-Bis(3-hydroxytetradecanoyl)-beta-D-glucosaminyl 1-phosphate  (cytosol)
   Genes: ECD_00474

31. Endotoxin Synthesis (myristoyl transferase), EC 2.3.1.243
   KDO(2)-lipid IV(A) with laurate + Myristoyl-ACP (n-C14:0ACP) => acyl carrier protein + KDO(2)-lipid (A)  (cytosol)
   Genes: ECD_01826

32. heptosyltransferase I (LPS core synthesis), EC 2.4
   ADP-L-glycero-D-manno-heptose + KDO(2)-lipid (A) => H+ + ADP + heptosyl-kdo2-lipidA  (cytosol)
   Genes: ECD_03478

33. heptosyltransferase II (LPS core synthesis), EC 2
   ADP-L-glycero-D-manno-heptose + heptosyl-kdo2-lipidA => H+ + ADP + heptosyl-heptosyl-kdo2-lipidA  (cytosol)
   Genes: ECD_03477

34. LPS heptose kinase I (LPS core synthesis)
   ATP + heptosyl-heptosyl-kdo2-lipidA => H+ + ADP + phospho-heptosyl-heptosyl-kdo2-lipidA  (cytosol)
   Genes: ECD_03487

35. heptosyltransferase III (LPS core synthesis)
   ADP-L-glycero-D-manno-heptose + phospho-heptosyl-heptosyl-kdo2-lipidA => H+ + ADP + heptosyl-phospho-heptosyl-heptosyl-kdo2-lipidA  (cytosol)
   Genes: ECD_03489

36. lipid A transport via ABC system (periplasm)
   H2O [cytosol] + KDO(2)-lipid (A) [cytosol] + ATP [cytosol] => H+ [cytosol] + ADP [cytosol] + KDO(2)-lipid (A) [periplasm] + Phosphate [cytosol]
   Genes: ECD_00918

37. lipid A transport via ABC system (periplasm to extracellular)
   H2O [cytosol] + ATP [cytosol] + KDO(2)-lipid (A) [periplasm] => KDO(2)-lipid (A) [extracellular space] + H+ [cytosol] + ADP [cytosol] + Phosphate [cytosol]
   Genes: ECD_03065 and ECD_03066 and ECD_03064 and ECD_04127 and ECD_04128

38. Lipid A:hexadecanoate transferase (n-C16:0) (extracellular membrane)
   KDO(2)-lipid (A) + H+ + Hexadecanoate (n-C16:0) => H2O + hepta-acylated KDO(2)-lipid (A)  (extracellular space)
   Genes: ECD_00592

39. phosphoethanolamine transferase (c-C16:1)
   KDO(2)-lipid (A) + phosphatidylethanolamine (dihexadec-9enoyl, n-C16:1) => 1,2-Diacyl-sn-glycerol (dihexadec-9-enoyl, n-C16:1) + phosphoethanolamine KDO(2)-lipid (A)  (periplasm)
   Genes: ECD_03396

40. phosphoethanolamine lipid A transport via ABC system (periplasm to extracellular)
   H2O [cytosol] + ATP [cytosol] + phosphoethanolamine KDO(2)-lipid (A) [periplasm] => H+ [cytosol] + ADP [cytosol] + phosphoethanolamine KDO(2)-lipid (A) [extracellular space] + Phosphate [cytosol]
   Genes: ECD_03065 and ECD_03066 and ECD_03064 and ECD_04127 and ECD_04128

41. phosphoethanolamine transferase (c-C16:1)
   KDO(2)-lipid (A) + phosphatidylethanolamine (dioctadec-11-enoyl, n-C18:1) => 1,2-Diacyl-sn-glycerol (dioctadec-11-enoyl, n-C18:1) + phosphoethanolamine KDO(2)-lipid (A)  (periplasm)
   Genes: ECD_03396

42. Endotoxin Synthesis (palmitoleoyl ACP)
   KDO(2)-lipid IV(A) + cis-hexadec-9-enoyl-[acyl-carrier protein] (n-C16:1) => acyl carrier protein + KDO(2)-lipid IV(A) with palmitoleoyl  (cytosol)
   Genes: ECD_02288

43. Endotoxin Synthesis (myristoyl transferase)
   KDO(2)-lipid IV(A) with palmitoleoyl + Myristoyl-ACP (n-C14:0ACP) => acyl carrier protein + cold adapted KDO(2)-lipid (A)  (cytosol)
   Genes: ECD_01826

44. lipid (cold) A transport via ABC system (periplasm)
   H2O [cytosol] + ATP [cytosol] + cold adapted KDO(2)-lipid (A) [cytosol] => H+ [cytosol] + cold adapted KDO(2)-lipid (A) [periplasm] + ADP [cytosol] + Phosphate [cytosol]
   Genes: ECD_00918

45. cold lipid A transport via ABC system (periplasm to extracellular)
   H2O [cytosol] + cold adapted KDO(2)-lipid (A) [periplasm] + ATP [cytosol] => H+ [cytosol] + ADP [cytosol] + Phosphate [cytosol] + cold adapted KDO(2)-lipid (A) [extracellular space]
   Genes: ECD_03065 and ECD_03066 and ECD_03064 and ECD_04127 and ECD_04128

46. O16 antigen (x4) core oligosaccharide lipid A transport via ABC system (periplasm to extracellular)
   H2O [cytosol] + ATP [cytosol] + (O16 antigen)x4 core oligosaccharide lipid A [periplasm] => H+ [cytosol] + (O16 antigen)x4 core oligosaccharide lipid A [extracellular space] + ADP [cytosol] + Phosphate [cytosol]
   Genes: ECD_03065 and ECD_03066 and ECD_03064 and ECD_04127 and ECD_04128

47. rhamanosyl-N-acetylglucosamyl-undecaprenyl diphosphate O-acetyltransferase (LPS O16 antigen biosynthesis)
   Acetyl-CoA + rhamanosyl-N-acetylglucosamyl-undecaprenyl diphosphate => CoA + O-acetyl-rhamanosyl-N-acetylglucosamyl-undecaprenyl diphosphate  (cytosol)
   Genes: wbbJ

48. glucosyltransferase II (LPS O16 antigen biosynthesis)
   UDPglucose + galactofuranosyl-glucosyl-O-acetyl-rhamanosyl-N-acetylglucosamyl-undecaprenyl diphosphate => UDP + H+ + O16 antigen undecaprenyl diphosphate  (cytosol)

49. sedoheptulose 7-phosphate isomerase, EC 5.3.1.28
   Sedoheptulose 7-phosphate => D-Glycero-D-manno-heptose 7-phosphate  (cytosol)
   Genes: ECD_00217

50. D-glycero-D-manno-heptose 7-phosphate kinase
   ATP + D-Glycero-D-manno-heptose 7-phosphate => H+ + D-Glycero-D-manno-heptose 1,7-bisphosphate + ADP  (cytosol)
   Genes: ECD_02922

51. D-glycero-D-manno-heptose 1,7-bisphosphate phosphatase
   H2O + D-Glycero-D-manno-heptose 1,7-bisphosphate => D-Glycero-D-manno-heptose 1-phosphate + Phosphate  (cytosol)
   Genes: ECD_00199

52. D-glycero-D-manno-hepose 1-phosphate adenyltransferase, EC 2.7.7.70
   H+ + ATP + D-Glycero-D-manno-heptose 1-phosphate => Diphosphate + ADP-D-glycero-D-manno-heptose  (cytosol)
   Genes: ECD_02922

53. ADP-D-glycero-D-manno-heptose epimerase, EC 5.1.3.20
   ADP-D-glycero-D-manno-heptose => ADP-L-glycero-D-manno-heptose  (cytosol)
   Genes: ECD_03476

54. UDP-glucuronate C-4'' decarboxylase, EC 1.1.1.305
   NAD+ + UDP-D-glucuronate => NADH + CO2 + UDP-4-keto-pyranose  (cytosol)
   Genes: ECD_02181

55. UDP-4''-ketopentose:UDP-4-amino-4-deoxy-L-arabinose aminotransferase, EC 2.6.1.87
   L-Glutamate + UDP-4-keto-pyranose <=> uridine 5''-diphospho-{beta}-4-deoxy-4-amino-L-arabinose + 2-Oxoglutarate  (cytosol)
   Genes: ECD_02179

56. UDP-L-Ara4N formyltransferase, EC 2.1.2.13
   uridine 5''-diphospho-{beta}-4-deoxy-4-amino-L-arabinose + 10-Formyltetrahydrofolate => uridine 5''-diphospho-{beta}-4-deoxy-4-formamido-L-arabinose + H+ + 5,6,7,8-Tetrahydrofolate  (cytosol)
   Genes: ECD_02181

Genes: ECD_03065, ECD_03066, ECD_03064, ECD_04127, ECD_04128, ECD_03476, ECD_02104, ECD_00918, ECD_03672, ECD_03663, ECD_03670, ECD_01050, ECD_01826, ECD_02288, ECD_03488, ECD_02922, ECD_00199, ECD_03487, ECD_03478, ECD_03477, ECD_03489, ECD_00922, ECD_03063, ECD_01190, ECD_02183, ECD_00592, ECD_00180, ECD_03490, wbbJ, ECD_03396, ECD_00217, ECD_00919, ECD_00177, ECD_01090, ECD_00179, ECD_02181, ECD_02179, ECD_00097, ECD_02184, ECD_02185, ECD_02182, ECD_02180, ECD_00474

Subsystem: Lipopolysaccharide Biosynthesis / Recycling